One subsystem of Lactobacillus sp. HMSC17G08 (Tjmoutinho/Lactobacillus), a genome-scale metabolic model of Lactobacillus sp. HMSC17G08: 6 reactions and 1 gene.
The model file names no subsystems; reactions are grouped by the subsystem or pathway that their identifiers have in BiGG, VMH, KEGG or MetaCyc, so a group may be only a fragment of its pathway.

reaction | equation | compartment | EC | gene rule | PMID
hydroxycinnamoyl-CoA:anthocyanidin 3,5-diglucoside 5-O-glucoside-6'''-O-hydroxycinnamoyltransferase | 4-Coumaroyl-CoA + Pelargonin <=> CoA + Pelargonidin 3-O-beta-D-glucoside 5-O-(6-coumaroyl-beta-D-glucoside) | cytosol | 2.3.1.153 | 1581051_._3_._peg_._1627 | -
hydroxycinnamoyl-CoA:anthocyanidin 3,5-diglucoside 5-O-glucoside-6'''-O-hydroxycinnamoyltransferase | Caffeoyl-CoA + Cyanin <=> CoA + Cyanidin 3-glucoside 5-caffeoylglucoside | cytosol | 2.3.1.153 | 1581051_._3_._peg_._1627 | -
hydroxycinnamoyl-CoA:anthocyanidin 3,5-diglucoside 5-O-glucoside-6'''-O-hydroxycinnamoyltransferase | Caffeoyl-CoA + Delphin <=> CoA + Delphinidin 3-glucoside 5-caffoyl-glucoside | cytosol | 2.3.1.153 | 1581051_._3_._peg_._1627 | -
hydroxycinnamoyl-CoA:anthocyanidin 3,5-diglucoside 5-O-glucoside-6'''-O-hydroxycinnamoyltransferase | 4-Coumaroyl-CoA + Delphin <=> CoA + Delphinidin 3-O-beta-D-glucoside 5-O-(6-coumaroyl-beta-D-glucoside) | cytosol | 2.3.1.153 | 1581051_._3_._peg_._1627 | -
hydroxycinnamoyl-CoA:anthocyanidin 3,5-diglucoside 5-O-glucoside-6'''-O-hydroxycinnamoyltransferase | Caffeoyl-CoA + Pelargonin <=> CoA + Pelargonidin 3-glucoside 5-caffeoylglucoside | cytosol | 2.3.1.153 | 1581051_._3_._peg_._1627 | -
hydroxycinnamoyl-CoA:anthocyanidin 3,5-diglucoside 5-O-glucoside-6'''-O-hydroxycinnamoyltransferase | 4-Coumaroyl-CoA + Cyanin <=> CoA + Cyanidin 3-O-beta-D-glucoside 5-O-(6-coumaroyl-beta-D-glucoside) | cytosol | 2.3.1.153 | 1581051_._3_._peg_._1627 | -

Subsystem: Anthocyanin biosynthesis